Valine, leucine, and isoleucine metabolism in Campylobacter upsaliensis JV21
Subsystem of AGORA2 Campylobacter upsaliensis JV21, a genome-scale metabolic model of Campylobacter upsaliensis JV21, version 2.01. It holds 11 reactions and 6 genes.

- (S)-2-Aceto-2-hydroxybutanoate <-> (R)-3-Hydroxy-3-methyl-2-oxopentanoate in the cytosol. (S)-2-Aceto-2-hydroxybutanoate isomerase (EC 1.1.1.86, 5.4.99.3), encoded by 888826.3.peg.358.
- (R)-2,3-Dihydroxy-3-methylpentanoate + NADP+ <-> (R)-3-Hydroxy-3-methyl-2-oxopentanoate + H+ + NADPH in the cytosol. (R)-2,3-Dihydroxy-3-methylpentanoate:NADP+ oxidoreductase (EC 1.1.1.86), encoded by 888826.3.peg.358.
- 2-Oxoglutarate + L-isoleucine <-> 3-methyl-2-oxopentanoate + L-glutamate in the cytosol. Isoleucine Transaminase (EC 2.6.1.42), encoded by 888826.3.1424_18.peg.
- 2-Oxoglutarate + L-leucine <-> 4-methyl-2-oxopentanoate + L-glutamate in the cytosol. Leucine Transaminase (EC 2.6.1.42, 2.6.1.6, 2.6.1.67), encoded by 888826.3.1424_18.peg.
- 2-Oxoglutarate + L-valine <-> 3-methyl-2-oxobutanoate + L-glutamate in the cytosol. Valine Transaminase (EC 2.6.1.42, 2.6.1.6), encoded by 888826.3.1424_18.peg.
- (R)-2,3-Dihydroxy-3-methylbutanoate + NADP+ <-> (S)-2-Acetolactate + H+ + NADPH in the cytosol. ketol-acid reductoisomerase (2,3-dihydroxy-3-methylbutanoate) (EC 1.1.1.86), encoded by 888826.3.358.peg.
- (S)-2-Acetolactate <-> 2-Oxo-3-hydroxyisovalerate in the cytosol. (S)-2-Acetolactate isomerase (EC 5.4.99.3, 1.1.1.86), encoded by 888826.3.358.peg.
- (R)-2,3-Dihydroxy-3-methylbutanoate + NADP+ <-> 2-Oxo-3-hydroxyisovalerate + H+ + NADPH in the cytosol. ketol-acid reductoisomerase (2,3-dihydroxy-3-methylbutanoate) (EC 1.1.1.86), encoded by 888826.3.358.peg.
- (S)-2-Aceto-2-hydroxybutanoate + H+ + NADPH <-> (R)-2,3-Dihydroxy-3-methylpentanoate + NADP+ in the cytosol. ketol-acid reductoisomerase (2-Acetolactate) (EC 1.1.1.86), encoded by 888826.3.358.peg.
- 2-methylacetoacetyl-CoA(4-) + CoA -> Acetyl-CoA + Propanoyl-CoA in the cytosol. 2-Methylacetyl-CoA thiolase (EC 2.3.1.16), encoded by 888826.3.peg.671.
- Acetoacetate + Succinyl-CoA -> Acetoacetyl-CoA + Succinate in the cytosol. 3-oxoacid CoA-transferase (Succinyl-CoA: acetoacetate) (EC 2.8.3.5), encoded by 888826.3.peg.669 and 888826.3.peg.670.